sf301 (PaulineGHG/aucomana): superpathway of adenosylcobalamin salvage from cobinamide II
Organism: an organism or community that the file does not name
4 reactions and 5 genes.

1. cobinamide kinase-cobinamide phosphate guanylyltransferase (COBINPGUANYLYLTRANS-RXN)
   H+ + adenosyl-cobinamide phosphate + GTP → adenosylcobinamide-GDP + diphosphate  (cytosol)
   Genes: SF2061

2. cobalamin 5-phosphate synthase (COBALAMIN5PSYN-RXN)
   adenosylcobinamide-GDP + α-ribazole 5'-phosphate → adenosylcobalamin 5'-phosphate + GMP + H+  (cytosol)
   Genes: SF2060

3. CobC (RXN-8770)
   adenosylcobalamin 5'-phosphate + H2O → adenosylcobalamin + phosphate  (cytosol)
   Genes: SF0643

4. Nicotinate-nucleotide:dimethylbenzimidazole (DMBPPRIBOSYLTRANS-RXN)
   5,6-dimethylbenzimidazole + β-nicotinate D-ribonucleotide → α-ribazole 5'-phosphate + nicotinate + H+  (cytosol)
   Genes: (SF2059) or (SF1124)